AGORA2 Enterococcus faecalis R508: Transport, extracellular (part 2 of 2)
Organism: Enterococcus faecalis R508
174 reactions and 198 genes.

81. Glycyl-L-phenylalanine transport via ABC system (GLYPHEabc)
   ATP [cytosol] + Glycylphenylalanine [extracellular space] + H2O [cytosol] → ADP [cytosol] + Glycylphenylalanine [cytosol] + H+ [cytosol] + phosphate [cytosol]
   Genes: (HMPREF1344_RS10120 or HMPREF1344_RS06875) or (HMPREF1344_RS06885 or HMPREF1344_RS10110) or (HMPREF1344_RS10125 or HMPREF1344_RS06880) or (HMPREF1344_RS04635 or HMPREF1344_RS10105 or HMPREF1344_RS15055 or HMPREF1344_RS05565 or HMPREF1344_RS05845 or HMPREF1344_RS15295 or HMPREF1344_RS07950 or HMPREF1344_RS09875 or HMPREF1344_RS15470 or HMPREF1344_RS06900 or HMPREF1344_RS10025)

82. Glycyl-L-proline transport via ABC system (GLYPROabc)
   ATP [cytosol] + Glycylproline [extracellular space] + H2O [cytosol] → ADP [cytosol] + Glycylproline [cytosol] + H+ [cytosol] + phosphate [cytosol]
   Genes: (HMPREF1344_RS06875 or HMPREF1344_RS10120) or (HMPREF1344_RS06885 or HMPREF1344_RS10110) or (HMPREF1344_RS10125 or HMPREF1344_RS06880) or (HMPREF1344_RS15470 or HMPREF1344_RS06900 or HMPREF1344_RS09875 or HMPREF1344_RS07950 or HMPREF1344_RS15295 or HMPREF1344_RS10025 or HMPREF1344_RS04635 or HMPREF1344_RS05565 or HMPREF1344_RS05845 or HMPREF1344_RS15055 or HMPREF1344_RS10105)

83. Glycyl-L-tyrosine transport via ABC system (GLYTYRabc)
   ATP [cytosol] + Glycyl-L-tyrosine [extracellular space] + H2O [cytosol] → ADP [cytosol] + Glycyl-L-tyrosine [cytosol] + H+ [cytosol] + phosphate [cytosol]
   Genes: (HMPREF1344_RS10120 or HMPREF1344_RS06875) or (HMPREF1344_RS10110 or HMPREF1344_RS06885) or (HMPREF1344_RS10125 or HMPREF1344_RS06880) or (HMPREF1344_RS04635 or HMPREF1344_RS05565 or HMPREF1344_RS05845 or HMPREF1344_RS15055 or HMPREF1344_RS10105 or HMPREF1344_RS06900 or HMPREF1344_RS15470 or HMPREF1344_RS09875 or HMPREF1344_RS07950 or HMPREF1344_RS15295 or HMPREF1344_RS10025)

84. Glycine Reversible Transport via Proton Symport (GLYt2r)
   Glycine [extracellular space] + H+ [extracellular space] ⇌ Glycine [cytosol] + H+ [cytosol]
   Genes: 1134801.3.1817_7.peg

85. guanine transport in via proton symport (GUAt2)
   Guanine [extracellular space] + H+ [extracellular space] → Guanine [cytosol] + H+ [cytosol]

86. H2O Transport via Diffusion (H2Ot)
   H2O [extracellular space] ⇌ H2O [cytosol]

87. Heme transport via ABC system (HEMEti), EC 3.6.3.41
   ATP [cytosol] + H2O [cytosol] + Protoheme [extracellular space] → ADP [cytosol] + H+ [cytosol] + Protoheme [cytosol] + phosphate [cytosol]

88. Mercury (Hg+2) ABC transporter (HG2abc)
   ATP [cytosol] + H2O [cytosol] + Hg2+ [cytosol] → ADP [cytosol] + H+ [cytosol] + Hg2+ [extracellular space] + phosphate [cytosol]
   Genes: HMPREF1344_RS11570 or HMPREF1344_RS05260 or HMPREF1344_RS14310 or HMPREF1344_RS08605

89. L-histidine reversible transport via proton symport (HISt2r)
   H+ [extracellular space] + L-histidine [extracellular space] ⇌ H+ [cytosol] + L-histidine [cytosol]

90. Hydroxymethylpyrimidine transport via ABC (HMPyrABC)
   4-Amino-5-hydroxymethyl-2-methylpyrimidine [extracellular space] + ATP [cytosol] + H2O [cytosol] → 4-Amino-5-hydroxymethyl-2-methylpyrimidine [cytosol] + ADP [cytosol] + H+ [cytosol] + phosphate [cytosol]
   Genes: 1134801.3.486_28.peg or 1134801.3.487_29.peg or 1134801.3.488_26.peg

91. Hypoxanthine Transport (HYXNt)
   Hypoxanthine [extracellular space] ⇌ Hypoxanthine [cytosol]
   Genes: HMPREF1344_RS06205 or HMPREF1344_RS03370

92. L-isoleucine reversible transport via proton symport (ILEt2r)
   H+ [extracellular space] + L-isoleucine [extracellular space] ⇌ H+ [cytosol] + L-isoleucine [cytosol]
   Genes: HMPREF1344_RS03440

93. Transport of L-Isoleucine  via Sodium Symport (ILEt4)
   L-isoleucine [extracellular space] + Sodium [extracellular space] → L-isoleucine [cytosol] + Sodium [cytosol]
   Genes: 1134801.3.37_27.peg

94. lactose transport via ABC system (import) (LCTSabc)
   ATP [cytosol] + H2O [cytosol] + Lactose [extracellular space] → ADP [cytosol] + H+ [cytosol] + Lactose [cytosol] + phosphate [cytosol]

95. L-leucine reversible transport via proton symport (LEUt2r)
   H+ [extracellular space] + L-leucine [extracellular space] ⇌ H+ [cytosol] + L-leucine [cytosol]
   Genes: HMPREF1344_RS03440

96. Transport of L-Leucine via Sodium Symport (LEUt4)
   L-leucine [extracellular space] + Sodium [extracellular space] → L-leucine [cytosol] + Sodium [cytosol]
   Genes: 1134801.3.37_27.peg

97. L-lysine reversible transport via proton symport (LYSt2r)
   H+ [extracellular space] + L-lysine [extracellular space] ⇌ H+ [cytosol] + L-lysine [cytosol]
   Genes: 1134801.3.40_28.peg or 1134801.3.41_27.peg

98. L-Lactate Reversible Transport via Proton Symport (L_LACt2r)
   H+ [extracellular space] + L-lactate [extracellular space] ⇌ H+ [cytosol] + L-lactate [cytosol]

99. maltohexaose transport via ABC system (MALTHXabc)
   ATP [cytosol] + H2O [cytosol] + Maltohexaose [extracellular space] → ADP [cytosol] + H+ [cytosol] + Maltohexaose [cytosol] + phosphate [cytosol]
   Genes: HMPREF1344_RS11860 or HMPREF1344_RS11865 or HMPREF1344_RS11855

100. Maltotriose transport via ABC system (MALTTRabc), EC 3.6.3
   ATP [cytosol] + H2O [cytosol] + maltotriose [extracellular space] → ADP [cytosol] + H+ [cytosol] + maltotriose [cytosol] + phosphate [cytosol]
   Genes: HMPREF1344_RS11860 and HMPREF1344_RS11865 and HMPREF1344_RS11855 and unknown gene

101. maltose transport via ABC system (MALTabc), EC 3.6.3.19
   ATP [cytosol] + H2O [cytosol] + Maltose [extracellular space] → ADP [cytosol] + H+ [cytosol] + Maltose [cytosol] + phosphate [cytosol]
   Genes: (HMPREF1344_RS09345 and HMPREF1344_RS09340 and HMPREF1344_RS09350) or HMPREF1344_RS06745 or (HMPREF1344_RS11855 and HMPREF1344_RS11865 and HMPREF1344_RS11860)

102. maltose transport via PEP:Pyr PTS (MALTpts)
   Maltose [extracellular space] + Phosphoenolpyruvate [cytosol] → Maltose 6-phosphate [cytosol] + Pyruvate [cytosol]
   Genes: unknown gene and (HMPREF1344_RS08100 or HMPREF1344_RS06650) and HMPREF1344_RS14085 and (HMPREF1344_RS06650 or HMPREF1344_RS08100)

103. L-malate reversible transport via proton symport (MALt2r)
   H+ [extracellular space] + L-malate [extracellular space] ⇌ H+ [cytosol] + L-malate [cytosol]

104. mannose transport via ABC transporter (MANabc)
   ATP [cytosol] + H2O [cytosol] + D-Mannose [extracellular space] → ADP [cytosol] + H+ [cytosol] + D-Mannose [cytosol] + phosphate [cytosol]

105. D-mannose transport via PEP:Pyr PTS (MANpts)
   D-Mannose [extracellular space] + Phosphoenolpyruvate [cytosol] → D-Mannose 6-phosphate [cytosol] + Pyruvate [cytosol]
   Genes: (HMPREF1344_RS08125 or HMPREF1344_RS10905 or HMPREF1344_RS10635) or ((HMPREF1344_RS08130 or HMPREF1344_RS10630 or HMPREF1344_RS10910) and HMPREF1344_RS14085 and (HMPREF1344_RS10920 or HMPREF1344_RS08135) and (HMPREF1344_RS08135 or HMPREF1344_RS04835 or HMPREF1344_RS0103245 or HMPREF1344_RS08140 or HMPREF1344_RS10915) and unknown gene)

106. L-methionyl-L-alanine transport via ABC system (METALAabc)
   ATP [cytosol] + H2O [cytosol] + L-methionyl-L-alanine [extracellular space] → ADP [cytosol] + H+ [cytosol] + L-methionyl-L-alanine [cytosol] + phosphate [cytosol]
   Genes: (HMPREF1344_RS06875 or HMPREF1344_RS10120) or (HMPREF1344_RS10110 or HMPREF1344_RS06885) or (HMPREF1344_RS06880 or HMPREF1344_RS10125) or (HMPREF1344_RS05565 or HMPREF1344_RS05845 or HMPREF1344_RS15055 or HMPREF1344_RS10105 or HMPREF1344_RS04635 or HMPREF1344_RS10025 or HMPREF1344_RS06900 or HMPREF1344_RS15470 or HMPREF1344_RS09875 or HMPREF1344_RS07950 or HMPREF1344_RS15295)

107. D-methionine transport via ABC system (METDabc)
   ATP [cytosol] + H2O [cytosol] + D-Methionine [extracellular space] → ADP [cytosol] + H+ [cytosol] + D-Methionine [cytosol] + phosphate [cytosol]
   Genes: unknown gene and (HMPREF1344_RS11250 or HMPREF1344_RS09175) and (WP_002359679.1 or HMPREF1344_RS09180 or HMPREF1344_RS11245 or HMPREF1344_RS10560)

108. L-methionine S-oxide transport via ABC system (METSOX1abc)
   ATP [cytosol] + H2O [cytosol] + L-Methionine Sulfoxide [extracellular space] → ADP [cytosol] + H+ [cytosol] + L-Methionine Sulfoxide [cytosol] + phosphate [cytosol]
   Genes: unknown gene and (HMPREF1344_RS11250 or HMPREF1344_RS09175) and (WP_002359679.1 or HMPREF1344_RS11245 or HMPREF1344_RS10560 or HMPREF1344_RS09180)

109. L-methionine R-oxide transport via ABC system (METSOX2abc)
   ATP [cytosol] + H2O [cytosol] + L-methionine-R-sulfoxide [extracellular space] → ADP [cytosol] + H+ [cytosol] + L-methionine-R-sulfoxide [cytosol] + phosphate [cytosol]
   Genes: (HMPREF1344_RS11250 or HMPREF1344_RS09175) and unknown gene and (HMPREF1344_RS11245 or HMPREF1344_RS10560 or HMPREF1344_RS09180 or WP_002359679.1)

110. L-methionine transport via ABC system (METabc)
   ATP [cytosol] + H2O [cytosol] + L-methionine [extracellular space] → ADP [cytosol] + H+ [cytosol] + L-methionine [cytosol] + phosphate [cytosol]
   Genes: 1134801.3.1154_23.peg or 1134801.3.1427_25.peg or 1134801.3.1428_24.peg or 1134801.3.1429_23.peg or 1134801.3.1560_25.peg or 1134801.3.1561_24.peg or 1134801.3.1562_23.peg or 1134801.3.1570_28.peg or 1134801.3.1571_27.peg or 1134801.3.1572_26.peg or 1134801.3.1814_23.peg

111. Menaquinone Secretion/ Uptake (Menaquinone 8) (MK8t)
   Menaquinone 8 [cytosol] ⇌ Menaquinone 8 [extracellular space]

112. mannitol transport via PEP:Pyr PTS (MNLpts)
   D-Mannitol [extracellular space] + Phosphoenolpyruvate [cytosol] → D-Mannitol 1-phosphate [cytosol] + Pyruvate [cytosol]
   Genes: (HMPREF1344_RS05010 or HMPREF1344_RS04995) and unknown gene and (HMPREF1344_RS05020 or HMPREF1344_RS05000) and (HMPREF1344_RS05000 or HMPREF1344_RS05020) and HMPREF1344_RS14085

113. manganese transport via ABC system (MNabc), EC 3.6.3.35
   ATP [cytosol] + H2O [cytosol] + Mn2+ [extracellular space] → ADP [cytosol] + H+ [cytosol] + Mn2+ [cytosol] + phosphate [cytosol]
   Genes: (HMPREF1344_RS11220 or HMPREF1344_RS09115) and (HMPREF1344_RS09110 or HMPREF1344_RS11225) and (HMPREF1344_RS09120 or HMPREF1344_RS11215) and unknown gene

114. manganese transport in via proton symport (MNt2)
   H+ [extracellular space] + Mn2+ [extracellular space] → H+ [cytosol] + Mn2+ [cytosol]
   Genes: HMPREF1344_RS15040 or HMPREF1344_RS13180

115. Menaquinone 7 secretion (MQN7te)
   Menaquinone 7 [cytosol] → Menaquinone 7 [extracellular space]

116. Transport of Thf, Extracellular (MTHFTe)
   5-Methyltetrahydrofolate [cytosol] → 5-Methyltetrahydrofolate [extracellular space]

117. Nicotinic acid transport in via ABC transporter (NACabc)
   ATP [cytosol] + H2O [cytosol] + Nicotinate [extracellular space] → ADP [cytosol] + H+ [cytosol] + Nicotinate [cytosol] + phosphate [cytosol]
   Genes: 1134801.3.681.peg

118. Sodium Proton Antiporter (H:Na Is 1:1) (NAt3_1)
   H+ [extracellular space] + Sodium [cytosol] ⇌ H+ [cytosol] + Sodium [extracellular space]
   Genes: (HMPREF1344_RS05270 or HMPREF1344_RS16525) or ((HMPREF1344_RS16525 or HMPREF1344_RS05270) and (WP_002419959.1 or WP_002383673.1))

119. Transport of Ammonium ion (NH4tb), EC 3.2.1.18
   Ammonium [extracellular space] ⇌ Ammonium [cytosol]

120. NMN permease (NMNP)
   NMN [extracellular space] → NMN [cytosol]
   Genes: 1134801.3.2130_8.peg

121. O2 transport in via diffusion (O2t5i)
   O2 [extracellular space] → O2 [cytosol]

122. Lead (Pb+2) ABC transporter (PBt)
   ATP [cytosol] + H2O [cytosol] + Lead [cytosol] → ADP [cytosol] + H+ [cytosol] + Lead [extracellular space] + phosphate [cytosol]
   Genes: HMPREF1344_RS08605 or HMPREF1344_RS14310 or HMPREF1344_RS05260 or HMPREF1344_RS11570

123. phosphate transport via ABC system (PIabc), EC 3.6.3.27
   ATP [cytosol] + H2O [cytosol] + phosphate [extracellular space] → ADP [cytosol] + H+ [cytosol] + 2 phosphate [cytosol]
   Genes: HMPREF1344_RS15650 and HMPREF1344_RS15645 and (HMPREF1344_RS15640 or HMPREF1344_RS15920) and (HMPREF1344_RS15655 or HMPREF1344_RS15660)

124. Transport of Orthophosphate (PIt6b), EC 3.2.1.18
   H+ [extracellular space] + phosphate [extracellular space] ⇌ H+ [cytosol] + phosphate [cytosol]
   Genes: HMPREF1344_RS14530

125. Pantothenate transport via ECF transporter (PNTOabc)
   ATP [cytosol] + H2O [cytosol] + (R)-Pantothenate [extracellular space] → ADP [cytosol] + H+ [cytosol] + phosphate [cytosol] + (R)-Pantothenate [cytosol]

126. Diphosphate export via proton symport (PPIt2e)
   H+ [cytosol] + Diphosphate [cytosol] → H+ [extracellular space] + Diphosphate [extracellular space]
   Genes: HMPREF1344_RS14530

127. L-proline transport via ABC system (PROabc)
   ATP [cytosol] + H2O [cytosol] + L-proline [extracellular space] → ADP [cytosol] + H+ [cytosol] + phosphate [cytosol] + L-proline [cytosol]
   Genes: HMPREF1344_RS13880 or HMPREF1344_RS13885

128. Putrescine-ABC transport (PTRCabc), EC 3.6.3.31
   ATP [cytosol] + H2O [cytosol] + Putrescine [extracellular space] → ADP [cytosol] + H+ [cytosol] + phosphate [cytosol] + Putrescine [cytosol]
   Genes: unknown gene and (HMPREF1344_RS04120 or HMPREF1344_RS08490) and (HMPREF1344_RS08480 or HMPREF1344_RS04115) and (HMPREF1344_RS08485 or HMPREF1344_RS04125) and unknown genes and (HMPREF1344_RS08495 or HMPREF1344_RS04110)

129. Pyridoxamine transport via ECF transporter (PYDAMabc)
   ATP [cytosol] + H2O [cytosol] + Pyridoxamine [extracellular space] → ADP [cytosol] + H+ [cytosol] + phosphate [cytosol] + Pyridoxamine [cytosol]

130. Pyridoxine transport via ECF transporter (PYDXNabc)
   ATP [cytosol] + H2O [cytosol] + Pyridoxine [extracellular space] → ADP [cytosol] + H+ [cytosol] + phosphate [cytosol] + Pyridoxine [cytosol]

131. Pyridoxal transport via ECF transporter (PYDXabc)
   ATP [cytosol] + H2O [cytosol] + Pyridoxal [extracellular space] → ADP [cytosol] + H+ [cytosol] + phosphate [cytosol] + Pyridoxal [cytosol]

132. Ubiquinone-8 uptake via ABC transporter (Q8abc)
   ATP [cytosol] + H2O [cytosol] + Ubiquinone-8 [extracellular space] → ADP [cytosol] + H+ [cytosol] + phosphate [cytosol] + Ubiquinone-8 [cytosol]

133. beta-glucuronidase reaction product export R406 (R406te)
   R406 [cytosol] → R406 [extracellular space]

134. R788 (Fostamatinib) transport in via proton symport (R788t2)
   H+ [extracellular space] + R788 (Fostamatinib) [extracellular space] → H+ [cytosol] + R788 (Fostamatinib) [cytosol]

135. riboflavin transport in via proton symport reversible (RIBFLVt2r)
   H+ [extracellular space] + Riboflavin [extracellular space] ⇌ H+ [cytosol] + Riboflavin [cytosol]
   Genes: HMPREF1344_RS16685

136. salicin transport via PEP:Pyr PTS (SALCpts)
   Phosphoenolpyruvate [cytosol] + Salicin [extracellular space] → Pyruvate [cytosol] + Salicin 6-phosphate [cytosol]
   Genes: (HMPREF1344_RS08725 or HMPREF1344_RS16380 or HMPREF1344_RS16400 or HMPREF1344_RS05395) and unknown gene and HMPREF1344_RS14085 and (HMPREF1344_RS16400 or HMPREF1344_RS16380 or HMPREF1344_RS05395 or HMPREF1344_RS08725) and (HMPREF1344_RS08725 or HMPREF1344_RS05395 or HMPREF1344_RS16400 or HMPREF1344_RS16380)

137. D sorbitol transport via PEPPyr PTS (SBTpts)
   Phosphoenolpyruvate [cytosol] + D-glucitol [extracellular space] → Pyruvate [cytosol] + D-Sorbitol 6-phosphate [cytosol]
   Genes: HMPREF1344_RS14085 and HMPREF1344_RS04540 and unknown gene and HMPREF1344_RS04535 and HMPREF1344_RS04530

138. L-serine reversible transport via proton symport (SERt2r)
   H+ [extracellular space] + L-serine [extracellular space] ⇌ H+ [cytosol] + L-serine [cytosol]

139. sulfate transport in via proton symport (SO4t2)
   H+ [extracellular space] + sulfate [extracellular space] ⇌ H+ [cytosol] + sulfate [cytosol]
   Genes: HMPREF1344_RS06830 or WP_002419366.1 or HMPREF1344_RS09700

140. spermidine transport via ABC system (SPMDabc), EC 3.6.3.31
   ATP [cytosol] + H2O [cytosol] + Spermidine [extracellular space] → ADP [cytosol] + H+ [cytosol] + phosphate [cytosol] + Spermidine [cytosol]
   Genes: (HMPREF1344_RS08495 or HMPREF1344_RS04110) and unknown genes and (HMPREF1344_RS04120 or HMPREF1344_RS08490) and unknown gene and (HMPREF1344_RS08485 or HMPREF1344_RS04125) and (HMPREF1344_RS08480 or HMPREF1344_RS04115)

141. succinate transport via proton symport (SUCCt2r)
   H+ [extracellular space] + Succinate [extracellular space] ⇌ H+ [cytosol] + Succinate [cytosol]

142. sucrose transport via PEP:Pyr PTS (SUCpts), EC 2.7.1.69
   Phosphoenolpyruvate [cytosol] + Sucrose [extracellular space] → Pyruvate [cytosol] + Sucrose 6-phosphate [cytosol]
   Genes: HMPREF1344_RS14085 and HMPREF1344_RS14565 and HMPREF1344_RS14565 and unknown gene

143. Tetrahydrofolate secretion (THFte)
   5,6,7,8-Tetrahydrofolate [cytosol] → 5,6,7,8-Tetrahydrofolate [extracellular space]

144. thiamine transport via ABC system (THMabc)
   ATP [cytosol] + H2O [cytosol] + Thiamin [extracellular space] → ADP [cytosol] + H+ [cytosol] + phosphate [cytosol] + Thiamin [cytosol]
   Genes: 1134801.3.1294.peg

145. Thiamine Transport in via Proton Antiport (THMt3)
   H+ [cytosol] + Thiamin [extracellular space] ⇌ H+ [extracellular space] + Thiamin [cytosol]
   Genes: HMPREF1344_RS10855

146. L-threonine reversible transport via proton symport (THRt2r)
   H+ [extracellular space] + L-threonine [extracellular space] ⇌ H+ [cytosol] + L-threonine [cytosol]

147. Trimethylamine N-oxide transport via proton symport, reversible (TMAOt2r)
   H+ [extracellular space] + Trimethylamine N-oxide [extracellular space] ⇌ H+ [cytosol] + Trimethylamine N-oxide [cytosol]

148. Trimethylamine transport via proton symport, reversible (TMAt2r)
   H+ [extracellular space] + trimethylamine [extracellular space] ⇌ H+ [cytosol] + trimethylamine [cytosol]

149. trehalose transport via PEP:Pyr PTS (TREpts), EC 2.7.1.69
   Phosphoenolpyruvate [cytosol] + Trehalose [extracellular space] → Pyruvate [cytosol] + alpha,alpha-Trehalose 6-phosphate [cytosol]
   Genes: HMPREF1344_RS09390 and HMPREF1344_RS14085 and HMPREF1344_RS09390 and unknown gene

150. L-tryptophan reversible transport via proton symport (TRPt2r)
   H+ [extracellular space] + L-tryptophan [extracellular space] ⇌ H+ [cytosol] + L-tryptophan [cytosol]

151. Tyramine transport in via proton symport reversible (TYMt2r)
   H+ [extracellular space] + Tyramine [extracellular space] ⇌ H+ [cytosol] + Tyramine [cytosol]

152. L-tyrosine reversible transport via proton symport (TYRt2r)
   H+ [extracellular space] + L-tyrosine [extracellular space] ⇌ H+ [cytosol] + L-tyrosine [cytosol]
   Genes: 1134801.3.2026.peg

153. uracil transport in via proton symport (URAt2)
   H+ [extracellular space] + uracil [extracellular space] → H+ [cytosol] + uracil [cytosol]
   Genes: HMPREF1344_RS10855 or (HMPREF1344_RS15840 or WP_002357410.1)

154. L-valine reversible transport via proton symport (VALt2r)
   H+ [extracellular space] + L-valine [extracellular space] ⇌ H+ [cytosol] + L-valine [cytosol]
   Genes: HMPREF1344_RS03440

155. L-Valine Transport in via Sodium Symport (VALt4)
   Sodium [extracellular space] + L-valine [extracellular space] → Sodium [cytosol] + L-valine [cytosol]
   Genes: 1134801.3.37_27.peg

156. xanthine transport in via proton symport (XANt2)
   H+ [extracellular space] + Xanthine [extracellular space] → H+ [cytosol] + Xanthine [cytosol]
   Genes: HMPREF1344_RS14840 or WP_002408809.1

157. zinc transport via ABC system (ZNabc), EC 3.6.3.5
   ATP [cytosol] + H2O [cytosol] + Zinc [extracellular space] → ADP [cytosol] + H+ [cytosol] + phosphate [cytosol] + Zinc [cytosol]
   Genes: HMPREF1344_RS07970 and HMPREF1344_RS07980 and (HMPREF1344_RS07975 or HMPREF1344_RS15175)

158. Major Facilitator (Mfs) Tcdb:2.A.18.6.3 (r1144)
   L-glutamate [extracellular space] + Sodium [extracellular space] → L-glutamate [cytosol] + Sodium [cytosol]
   Genes: HMPREF1344_RS05115

159. Major Facilitator(MFS) TCDB:2.A.1.14.6 (r2137)
   Chloride [extracellular space] ⇌ Chloride [cytosol]
   Genes: HMPREF1344_RS09715

160. 7-Aminoclonazepam transport, reversible, hypothetical reaction (t7ACZP)
   7-Aminoclonazepam [extracellular space] ⇌ 7-Aminoclonazepam [cytosol]

161. 7-Amino Nitrozepam transport, reversible, hypothetical reaction (tANZP)
   7-Amino Nitrozepam [extracellular space] ⇌ 7-Amino Nitrozepam [cytosol]

162. Chloramphenicol transport, reversible, hypothetical reaction (tCAP)
   Chloramphenicol [extracellular space] ⇌ Chloramphenicol [cytosol]

163. Clonazepam transport, reversible, hypothetical reaction (tCZP)
   Clonazepam [extracellular space] ⇌ Clonazepam [cytosol]

164. Nitrosochloramphenicol transport, reversible, hypothetical reaction (tNCAP)
   Nitrosochloramphenicol [extracellular space] ⇌ Nitrosochloramphenicol [cytosol]

165. Nitrazepam transport, reversible, hypothetical reaction (tNZP)
   Nitrazepam, Benzalin, Neozepam [extracellular space] ⇌ Nitrazepam, Benzalin, Neozepam [cytosol]

166. Copper transport via ABC system (Cuabc), EC 3.6.3.4
   ATP [cytosol] + Cu2+ [extracellular space] + H2O [cytosol] → ADP [cytosol] + Cu2+ [cytosol] + H+ [cytosol] + phosphate [cytosol]
   Genes: HMPREF1344_RS05260 or HMPREF1344_RS14310 or HMPREF1344_RS08605 or HMPREF1344_RS11570

167. Copper export via ATPase (Cut1), EC 3.6.3, 3.6.3.4
   ATP [cytosol] + Cu2+ [cytosol] + H2O [cytosol] → ADP [cytosol] + Cu2+ [extracellular space] + H+ [cytosol] + phosphate [cytosol]
   Genes: HMPREF1344_RS11570 or HMPREF1344_RS05260 or HMPREF1344_RS08605 or HMPREF1344_RS14310

168. H+/K+ Gastric/Non-Gastric P-ATPase And ABC ATPase (HKt), EC 3.6.3.10, 3.6.3.12
   ATP [cytosol] + H2O [cytosol] + potassium [extracellular space] → ADP [cytosol] + H+ [extracellular space] + potassium [cytosol] + phosphate [cytosol]
   Genes: HMPREF1344_RS09525 or HMPREF1344_RS09520 or HMPREF1344_RS09530

169. potassium transport via uniport reversible (facilitated diffusion) (Kt1r)
   potassium [extracellular space] ⇌ potassium [cytosol]

170. potassium proton antiporter irreversible (Kt3)
   H+ [extracellular space] + potassium [cytosol] → H+ [cytosol] + potassium [extracellular space]
   Genes: HMPREF1344_RS05275 or HMPREF1344_RS03895

171. magnesium transport via ABC system (MG2abc), EC 3.6.3.2
   ATP [cytosol] + H2O [cytosol] + magnesium [extracellular space] → ADP [cytosol] + H+ [cytosol] + magnesium [cytosol] + phosphate [cytosol]

172. magnesium transport in/out via permease (no H+) (MGt5)
   magnesium [cytosol] ⇌ magnesium [extracellular space]
   Genes: WP_002419871.1 or HMPREF1344_RS06430

173. D-ribose transport out via ABC system (RIBABCte)
   ATP [cytosol] + H2O [cytosol] + D-ribose [cytosol] → ADP [cytosol] + H+ [cytosol] + phosphate [cytosol] + D-ribose [extracellular space]
   Genes: HMPREF1344_RS06230 and unknown genes

174. D-ribose transport via ABC system (RIBabc), EC 3.6.3.17
   ATP [cytosol] + H2O [cytosol] + D-ribose [extracellular space] → ADP [cytosol] + H+ [cytosol] + phosphate [cytosol] + D-ribose [cytosol]
   Genes: unknown genes and HMPREF1344_RS06230 and unknown gene) or HMPREF1344_RS06225